AGORA 1.03 Staphylococcus capitis QN1: Galactose metabolism
Organism: Staphylococcus capitis QN1
5 reactions and 6 genes.

reaction | equation | compartment | EC | gene rule | PMID
6-phospho-beta-galactosidase | H2O + Lactose 6-phosphate => 6-Phospho-D-galactose + beta D-glucose | cytosol | - | g.25284.CDS.972 | -
galactose-6-phosphate isomerase | 6-Phospho-D-galactose <=> D-Tagatose 6-phosphate | cytosol | - | ((g.25284.CDS.1572)) or ((g.25284.CDS.1671)) | -
2-dehydro-3-deoxy-6-phosphogalactonate aldolase | 2-Dehydro-3-deoxy-D-galactonate 6-phosphate <=> Glyceraldehyde 3-phosphate + pyruvate | cytosol | 4.1.2.21, 4.1.2.55 | g.25284.CDS.2320 | -
Tagatose-bisphosphate aldolase | D-Tagatose 1,6-biphosphate <=> Dihydroxyacetone phosphate + Glyceraldehyde 3-phosphate | cytosol | 4.1.2.40 | g.25284.CDS.1464 | -
UTP-Glucose-1-Phosphate Uridylyltransferase | D-Glucose 1-phosphate + H+ + UTP <=> Diphosphate + UDPglucose | cytosol | - | g.25284.CDS.1196 | -

Genes: g.25284.CDS.972, g.25284.CDS.2320, g.25284.CDS.1572, g.25284.CDS.1671, g.25284.CDS.1196, g.25284.CDS.1464